One subsystem of Path2Models BMID000000140810, a genome-scale metabolic model of Vibrio cholerae O1 str. 2010EL-1786: 22 reactions and 20 genes.
The model assigns no subsystems; reactions are grouped by the KEGG pathway of their KEGG reaction, so a group may be only a fragment of its pathway. Arrows are two-way because the pipeline did not curate directions.

reaction | equation | compartment | EC | gene rule | PMID
CDP-diacylglycerol:L-serine 3-phosphatidyltransferase | H(+) + CMP + 3-sn-phosphatidyl-L-serine ⇌ a CDP-diacylglycerol + L-serine | intracellular | 2.7.8.8 | Vch1786_I2605 | -
CTP:phosphatidate cytidyltransferase | H(+) + diphosphate(3-) + a CDP-diacylglycerol ⇌ H(+) + a 1,2-diacylglycerol-3-phosphate + CTP(3-) | intracellular | 2.7.7.41 | Vch1786_I1427 or Vch1786_I1748 | -
acyl-CoA:1-acyl-sn-glycerol-3-phosphate 2-O-acyltransferase | a 1,2-diacylglycerol-3-phosphate + CoA ⇌ 1-acyl-sn-glycerol 3-phosphate + acyl-CoA | intracellular | 2.3.1.51 | Vch1786_I2009 | -
acyl-CoA:sn-glycerol-3-phosphate 1-O-acyltransferase | CoA + 1-acyl-sn-glycerol 3-phosphate ⇌ acyl-CoA + sn-glycerol 3-phosphate(2-) | intracellular | 2.3.1.15 | Vch1786_I1516 or Vch1786_I2314 or Vch1786_I2829 | -
sn-Glycero-3-phosphoethanolamine glycerophosphohydrolase | H2O + sn-glycero-3-phosphoethanolamine zwitterion ⇌ H(+) + ethanolamine + sn-glycerol 3-phosphate(2-) | intracellular | 3.1.4.2, 3.1.4.46 | Vch1786_I1053 or Vch1786_II0930 | -
L-1-phosphatidylethanolamine:L-serine phosphatidyltransferase | ethanolamine + 3-sn-phosphatidyl-L-serine ⇌ sn-glycero-3-phosphoethanolamine zwitterion + L-serine | intracellular | 2.7.8.29 | Vch1786_I2632 | -
1-Acyl-sn-glycero-3-phosphoethanolamine aldehydohydrolase | H2O + 1-acyl-sn-glycero-3-phosphoethanolamine ⇌ H(+) + sn-glycero-3-phosphoethanolamine zwitterion + fatty acid anion | intracellular | 3.1.1.5 | Vch1786_I2274 | -
L-2-Lysophosphatidylethanolamine aldehydohydrolase | H2O + 2-acyl-sn-glycero-3-phosphoethanolamine ⇌ sn-glycero-3-phosphoethanolamine zwitterion + fatty acid anion | intracellular | 3.1.1.5 | Vch1786_I2274 | -
R02744 | H2O + 2-acylglycerophosphocholine ⇌ H(+) + L-alpha-glycerophosphocholine + fatty acid anion | intracellular | 3.1.1.5 | Vch1786_I2274 | -
1-Acyl-sn-glycero-3-phosphocholine acylhydrolase | H2O + 1-acylglycerophosphocholine ⇌ L-alpha-glycerophosphocholine + fatty acid anion | intracellular | 3.1.1.4, 3.1.1.5 | Vch1786_I2274 | -
sn-Glycero-3-phosphocholine glycerophosphohydrolase | H2O + L-alpha-glycerophosphocholine ⇌ H(+) + sn-glycerol 3-phosphate(2-) + choline | intracellular | 3.1.4.2, 3.1.4.46 | Vch1786_I1053 or Vch1786_II0930 | -
sn-Glycerol-3-phosphate:NAD+ 2-oxidoreductase | H(+) + NADH(2-) + glycerone phosphate ⇌ sn-glycerol 3-phosphate(2-) + NAD(+) | intracellular | 1.1.1.261, 1.1.1.8, 1.1.1.94 | Vch1786_I2145 | -
sn-Glycerol-3-phosphate:NADP+ 2-oxidoreductase | H(+) + NADPH + glycerone phosphate ⇌ NADP(+) + sn-glycerol 3-phosphate(2-) | intracellular | 1.1.1.261, 1.1.1.94 | Vch1786_I2145 | -
sn-Glycerol-3-phosphate:(acceptor) 2-oxidoreductase | H(+) + sn-glycerol 3-phosphate(2-) + FAD ⇌ H(+) + FADH2 + glycerone phosphate | intracellular | 1.1.5.3, 1.1.99.5 | Vch1786_II0341 or Vch1786_II0434 or Vch1786_II0435 or Vch1786_II0436 | -
Phosphatidylglycerophosphate phosphohydrolase | H2O + 3-(3-sn-phosphatidyl)-sn-glycerol 1-phosphate ⇌ sn-glycerol 3-phosphate(2-) + phosphate | intracellular | 3.1.3.27 | Vch1786_I1757 | -
CDP-diacylglycerol:sn-glycerol-3-phosphate 3-phosphatidyltransferase | H(+) + CMP + 3-(3-sn-phosphatidyl)-sn-glycerol 1-phosphate ⇌ a CDP-diacylglycerol + sn-glycerol 3-phosphate(2-) | intracellular | 2.7.8.5 | Vch1786_I0719 | -
CDP-diacylglycerol:phosphatidylglycerol 3-phosphatidyltransferase | H(+) + CMP + a cardiolipin ⇌ a CDP-diacylglycerol + sn-glycerol 3-phosphate(2-) | intracellular | 2.7.8.-, 2.7.8.5 | Vch1786_I1170 | -
R07390 | alditol + a cardiolipin ⇌ 2 sn-glycerol 3-phosphate(2-) | intracellular | 2.7.8.- | Vch1786_I1170 | -
Phsophatidyl-L-serine carboxy-lyase | H(+) + 3-sn-phosphatidyl-L-serine ⇌ CO(2) + sn-glycero-3-phosphoethanolamine zwitterion | intracellular | 4.1.1.65 | Vch1786_I2632 | -
ATP:1,2-diacylglycerol 3-phosphotransferase | H(+) + a 1,2-diacylglycerol-3-phosphate + ADP ⇌ ATP + 1,2-diacyl-sn-glycerol | intracellular | 2.7.1.107 | Vch1786_II0399 | -
1,2-diacyl-sn-glycerol 3-phosphate phosphohydrolase | 1,2-diacyl-sn-glycerol + phosphate ⇌ a 1,2-diacylglycerol-3-phosphate + H2O | intracellular | 3.1.3.4, 3.1.3.81 | Vch1786_II0399 | -
CTP:1,2-diacyl-sn-glycerol 3-phosphotransferase | H(+) + a 1,2-diacylglycerol-3-phosphate + CDP ⇌ 1,2-diacyl-sn-glycerol + CTP(3-) | intracellular | 2.7.1.174 | Vch1786_II0399 | -

Subsystem: Glycerophospholipid metabolism